finalModels (diCenzo-GC/S_meliloti_pSymA_swapping): D-Glutamine and D-glutamate metabolism
Organism: an organism or community that the file does not name
3 reactions and 3 genes.
The model file names no subsystems; reactions are grouped by the subsystem or pathway that their identifiers have in BiGG, VMH, KEGG or MetaCyc, so a group may be only a fragment of its pathway.

reaction | equation | compartment | EC | gene rule | PMID
L-Glutamate racemase | L-Glutamate ⇌ D-Glutamate | cytosol | 5.1.1.3 | Annotated_BL225C.CDS.8675 | -
UDP-N-acetylmuramoyl-L-alanine:D-glutamate ligase(ADP-forming) | ATP + D-Glutamate + UDP-N-acetylmuramoyl-L-alanine → H+ + Phosphate + ADP + UDP-N-acetylmuramoyl-L-alanyl-D-glutamate | cytosol | 6.3.2.9 | Annotated_BL225C.CDS.9132 | -
UDP-N-acetylmuramate:L-alanine ligase (ADP-forming) | ATP + L-Alanine + UDP-MurNAc → H+ + Phosphate + ADP + UDP-N-acetylmuramoyl-L-alanine | cytosol | 6.3.2.8 | Annotated_BL225C.CDS.9129 | -